Cardiolipin Biosynthesis CL(16:1(9Z)/16:0/18:1(9Z)/18:1(9Z)) (SMP0027507, PW028384)

Organism: Homo sapiens
Category: Metabolite Pathway / Metabolic

Summary
Cardiolipin (CL) is an important component of the inner mitochondrial membrane where it constitutes about 20% of the total lipid composition. It is essential for the optimal function of numerous enzymes that are involved in mitochondrial energy metabolism. (Wikipedia) Cardiolipin biosynthesis occurs mainly in the mitochondria, but there also exists an alternative synthesis route for CDP-diacylglycerol that takes place in the endoplasmic reticulum. This second route may supplement this pathway. All membrane-localized enzymes are coloured dark green in the image. First, dihydroxyacetone phosphate (or glycerone phosphate) from glycolysis is used by the cytosolic enzyme glycerol-3-phosphate dehydrogenase [NAD(+)] to synthesize sn-glycerol 3-phosphate. Second, the mitochondrial outer membrane enzyme glycerol-3-phosphate acyltransferase esterifies an acyl-group to the sn-1 position of sn-glycerol 3-phosphate to form 1-acyl-sn-glycerol 3-phosphate (lysophosphatidic acid or LPA). Third, the enzyme 1-acyl-sn-glycerol-3-phosphate acyltransferase converts LPA into phosphatidic acid (PA or 1,2-diacyl-sn-glycerol 3-phosphate) by esterifying an acyl-group to the sn-2 position of the glycerol backbone. PA is then transferred to the inner mitochondrial membrane to continue cardiolipin synthesis. Fourth, magnesium-dependent phosphatidate cytidylyltransferase catalyzes the conversion of PA into CDP-diacylglycerol. Fifth, CDP-diacylglycerol--glycerol-3-phosphate 3-phosphatidyltransferase synthesizes phosphatidylglycerophosphate (PGP). Sixth, phosphatidylglycerophosphatase and protein-tyrosine phosphatase dephosphorylates PGP to form phosphatidylglycerol (PG). Last, cardiolipin synthase catalyzes the synthesis of cardiolipin by transferring a phosphatidyl group from a second CDP-diacylglycerol to PG. It requires a divalent metal cation cofactor.

Steps
1. NADH + Dihydroxyacetone phosphate + Hydrogen Ion => NAD + Glycerol 3-phosphate; enzyme: Glycerol-3-phosphate dehydrogenase [NAD(+)], cytoplasmic (GPD1)
2. Palmitoleyl-CoA + Glycerol 3-phosphate => Coenzyme A + LPA(16:1(9Z)/0:0); enzyme: Glycerol-3-phosphate acyltransferase 1, mitochondrial (GPAM)
3. LPA(16:1(9Z)/0:0) + Palmityl-CoA => Coenzyme A + PA(16:1(9Z)/16:0); enzyme: 1-acyl-sn-glycerol-3-phosphate acyltransferase epsilon (AGPAT5)
4. Cytidine triphosphate + PA(16:1(9Z)/16:0) => CDP-DG(16:1(9Z)/16:0) + Pyrophosphate; enzyme: Phosphatidate cytidylyltransferase 2 (CDS2); EC 2.7.7.41
5. CDP-DG(16:1(9Z)/16:0) + Glycerol 3-phosphate => Cytidine monophosphate + PGP(16:1(9Z)/16:0); enzyme: CDP-diacylglycerol--glycerol-3-phosphate 3-phosphatidyltransferase, mitochondrial (PGS1); EC 2.7.8.5
6. PGP(16:1(9Z)/16:0) + Water => PG(16:1(9Z)/16:0) + Phosphate; enzyme: Phosphatidylglycerophosphatase and protein-tyrosine phosphatase 1 (PTPMT1)
7. CDP-DG(18:1(9Z)/18:1(9Z)) + PG(16:1(9Z)/16:0) => CL(16:1(9Z)/16:0/18:1(9Z)/18:1(9Z)) + Cytidine monophosphate; enzyme: Cardiolipin synthase (CRLS1)

Linked pathways
Glycolysis via Dihydroxyacetone phosphate

Proteins
Phosphatidate cytidylyltransferase 2 (CDS2, O95674); Cardiolipin synthase (CRLS1, Q9UJA2); CDP-diacylglycerol--glycerol-3-phosphate 3-phosphatidyltransferase, mitochondrial (PGS1, Q32NB8); Glycerol-3-phosphate acyltransferase 1, mitochondrial (GPAM, Q9HCL2); Glycerol-3-phosphate dehydrogenase [NAD(+)], cytoplasmic (GPD1, P21695); Phosphatidylglycerophosphatase and protein-tyrosine phosphatase 1 (PTPMT1, Q8WUK0); 1-acyl-sn-glycerol-3-phosphate acyltransferase epsilon (AGPAT5, Q9NUQ2)

Metabolites
CDP-DG(16:1(9Z)/16:0); CDP-DG(18:1(9Z)/18:1(9Z)); CL(16:1(9Z)/16:0/18:1(9Z)/18:1(9Z)); Coenzyme A; Cytidine monophosphate; Cytidine triphosphate; Dihydroxyacetone phosphate; Glycerol 3-phosphate; Hydrogen Ion; LPA(16:1(9Z)/0:0); NAD; NADH; PA(16:1(9Z)/16:0); PG(16:1(9Z)/16:0); PGP(16:1(9Z)/16:0); Palmitoleyl-CoA; Palmityl-CoA; Phosphate; Pyrophosphate; Water

References
PMID 16678169, PMID 21173190, PMID 22409430, PMID 18238778, PMID 16460752, PMID 24549054, PMID 7772607, PMID 14702039, PMID 17974005